Inositol phosphate metabolism in Fusobacterium nucleatum subsp. nucleatum (strain ATCC 25586 / CIP 101130 / JCM 8532 / LMG 13131)
Subsystem of Path2Models BMID000000141334, a genome-scale metabolic model of Fusobacterium nucleatum subsp. nucleatum (strain ATCC 25586 / CIP 101130 / JCM 8532 / LMG 13131). It holds 1 reaction and 1 gene.
The model assigns no subsystems; reactions are grouped by the KEGG pathway of their KEGG reaction, so a group may be only a fragment of its pathway. Arrows are two-way because the pipeline did not curate directions.

1. D-glyceraldehyde-3-phosphate aldose-ketose-isomerase, EC 5.3.1.1
   glycerone phosphate <-> D-glyceraldehyde 3-phosphate  (intracellular)
   Genes: FN1366